Cardiolipin Biosynthesis CL(13:0/14:0/i-18:0/i-24:0) (SMP0303827)

Organism: Mus musculus
Category: Metabolite Pathway / Metabolic

Reactions among these elements
1. Dihydroxyacetone phosphate + NADH => Glycerol 3-phosphate + NAD; catalysed by Glycerol-3-phosphate dehydrogenase [NAD(+)], cytoplasmic (Gpd1)

Proteins
Glycerol-3-phosphate dehydrogenase [NAD(+)], cytoplasmic (Gpd1, P13707); Glycerol-3-phosphate dehydrogenase [NAD(+)], cytoplasmic (Gpd1, Q5DTS5); 1-Acyl-sn-glycerol-3-phosphate acyltransferase epsilon (Agpat5, Q9D1E8); 1-acyl-sn-glycerol-3-phosphate acyltransferase epsilon (Agpat5, Q8CGN6); Phosphatidate cytidylyltransferase 2 (Cds2, Q99L43); Phosphatidate cytidylyltransferase 2 (Cds2, Q6NSU1); CDP-diacylglycerol--glycerol-3-phosphate 3-phosphatidyltransferase, mitochondrial (Pgs1, Q8BHF7); CDP-diacylglycerol--glycerol-3-phosphate 3-phosphatidyltransferase, mitochondrial (Pgs1, Q8R4R7); Phosphatidylglycerophosphatase and protein-tyrosine phosphatase 1 (Ptpmt1, Q66GT5); Phosphatidylglycerophosphatase and protein-tyrosine phosphatase 1 (Ptpmt1, Q9D622); Glycerol-3-phosphate acyltransferase; Cardiolipin synthase

Genes in the diagram
Gpam, Crls1

Metabolites
CDP-DG(i-18:0/i-24:0); Coenzyme A; Cytidine monophosphate; Cytidine triphosphate; Dihydroxyacetone phosphate; Glycerol 3-phosphate; Hydrogen Ion; NAD; NADH; PG(16:0/16:0); Phosphate; Pyrophosphate; Tetradecanoyl-CoA ; Tridecanoyl-CoA; Water

Summary
Cardiolipin (CL) is an important component of the inner mitochondrial membrane where it constitutes about 20% of the total lipid composition. It is essential for the optimal function of numerous enzymes that are involved in mitochondrial energy metabolism (Wikipedia). Cardiolipin biosynthesis occurs mainly in the mitochondria, but there also exists an alternative synthesis route for CDP-diacylglycerol that takes place in the endoplasmic reticulum. This second route may supplement this pathway. All membrane-localized enzymes are coloured dark green in the image. First, dihydroxyacetone phosphate (or glycerone phosphate) from glycolysis is used by the cytosolic enzyme glycerol-3-phosphate dehydrogenase [NAD(+)] to synthesize sn-glycerol 3-phosphate. Second, the mitochondrial outer membrane enzyme glycerol-3-phosphate acyltransferase esterifies an acyl-group to the sn-1 position of sn-glycerol 3-phosphate to form 1-acyl-sn-glycerol 3-phosphate (lysophosphatidic acid or LPA). Third, the enzyme 1-acyl-sn-glycerol-3-phosphate acyltransferase converts LPA into phosphatidic acid (PA or 1,2-diacyl-sn-glycerol 3-phosphate) by esterifying an acyl-group to the sn-2 position of the glycerol backbone. PA is then transferred to the inner mitochondrial membrane to continue cardiolipin synthesis. Fourth, magnesium-dependent phosphatidate cytidylyltransferase catalyzes the conversion of PA into CDP-diacylglycerol. Fifth, CDP-diacylglycerol--glycerol-3-phosphate 3-phosphatidyltransferase synthesizes phosphatidylglycerophosphate (PGP). Sixth, phosphatidylglycerophosphatase and protein-tyrosine phosphatase dephosphorylates PGP to form phosphatidylglycerol (PG). Last, cardiolipin synthase catalyzes the synthesis of cardiolipin by transferring a phosphatidyl group from a second CDP-diacylglycerol to PG. It requires a divalent metal cation cofactor.

References
PMID 3027100, PMID 3755721, PMID 3015943, PMID 1721057, PMID 16682971, PMID 16141072